Metabolic pathways - Gambusia affinis (western mosquitofish) (part 8 of 14)
KEGG pathway gaf01100
Organism: Gambusia affinis (western mosquitofish) (Eukaryotes > Animals > Fishes > other Teleostei)
Projected from a reference pathway through KEGG orthologs, so not all of it need apply to this organism.

Further reactions:
  2-Oxoglutaramate <=> 2-Oxoglutarate. 2-Oxoglutaramate + H2O <=> 2-Oxoglutarate + Ammonia (R00269, EC 3.5.1.3). Catalysed by omega-amidase: nit2 (122838781).
  L-Glutamate <=> (S)-1-Pyrroline-5-carboxylate. (S)-1-Pyrroline-5-carboxylate + NAD+ + 2 H2O <=> L-Glutamate + NADH + H+ (R00707, EC 1.2.1.88). Catalysed by 1-pyrroline-5-carboxylate dehydrogenase: aldh4a1.
  2-Oxoglutarate <=> L-Glutamate. L-Glutamate + NAD+ + H2O <=> 2-Oxoglutarate + Ammonia + NADH + H+ (R00243, EC 1.4.1.3). Catalysed by glutamate dehydrogenase (NAD(P)+): glud1b, 122842799.
  Glycine + 2-Oxoglutarate <=> Glyoxylate + L-Glutamate. Glycine + H2O + Oxygen <=> Glyoxylate + Ammonia + Hydrogen peroxide (R00366, EC 1.4.3.3). Catalysed by D-amino-acid oxidase: 122828275.
  Glyoxylate <=> Glycolate. Glycolate + NADP+ <=> Glyoxylate + NADPH + H+ (R00465, EC 1.1.1.79). Catalysed by glyoxylate/hydroxypyruvate reductase: grhprb, grhpra.
  Glyoxylate <=> (4R)-4-Hydroxy-2-oxoglutarate. (4R)-4-Hydroxy-2-oxoglutarate <=> Pyruvate + Glyoxylate (R00471, EC 4.1.3.16). Catalysed by 4-hydroxy-2-oxoglutarate aldolase: hoga1 (122830294).
  (4R)-4-Hydroxy-2-oxoglutarate <=> L-erythro-4-Hydroxyglutamate. L-erythro-4-Hydroxyglutamate + 2-Oxoglutarate <=> (4R)-4-Hydroxy-2-oxoglutarate + L-Glutamate (R05052, EC 2.6.1.1). Catalysed by aspartate aminotransferase, cytoplasmic: 122830292, got1; aspartate aminotransferase, mitochondrial: got2b.
  L-erythro-4-Hydroxyglutamate <=> L-1-Pyrroline-3-hydroxy-5-carboxylate. L-1-Pyrroline-3-hydroxy-5-carboxylate + NAD+ + 2 H2O <=> L-erythro-4-Hydroxyglutamate + NADH + H+ (R04444, EC 1.2.1.88). Catalysed by 1-pyrroline-5-carboxylate dehydrogenase: aldh4a1.
  L-erythro-4-Hydroxyglutamate <=> L-1-Pyrroline-3-hydroxy-5-carboxylate. L-1-Pyrroline-3-hydroxy-5-carboxylate + NADP+ + 2 H2O <=> L-erythro-4-Hydroxyglutamate + NADPH + H+ (R04445, EC 1.2.1.88). Catalysed by 1-pyrroline-5-carboxylate dehydrogenase: aldh4a1.
  L-erythro-4-Hydroxyglutamate <=> L-4-Hydroxyglutamate semialdehyde. L-erythro-4-Hydroxyglutamate + NADH + H+ <=> L-4-Hydroxyglutamate semialdehyde + NAD+ + H2O (R05051, EC 1.2.1.88). Catalysed by 1-pyrroline-5-carboxylate dehydrogenase: aldh4a1.
  L-Serine + Glyoxylate <=> Glycine + Hydroxypyruvate. L-Serine + Pyruvate <=> Hydroxypyruvate + L-Alanine (R00585, EC 2.6.1.51). Catalysed by alanine-glyoxylate transaminase / serine-glyoxylate transaminase / serine-pyruvate transaminase: agxta, agxtb.
  Pyridoxine <=> Pyridoxine phosphate. ATP + Pyridoxine <=> ADP + Pyridoxine phosphate (R01909, EC 2.7.1.35). Catalysed by pyridoxine kinase: 122839947, 122842625.
  Pyridoxine <=> Pyridoxine phosphate. Pyridoxine + Orthophosphate <=> Pyridoxine phosphate + H2O (R01911, EC 3.1.3.74). Catalysed by pyridoxal phosphatase: 122827343; pyridoxal phosphate phosphatase PHOSPHO2: phospho2 (122844202).
  Hydroxypyruvate <=> 2-Hydroxy-3-oxopropanoate (R01394, EC 5.3.1.22). Catalysed by hydroxypyruvate isomerase: hyi (122833710).
  Glycine <=> L-2-Amino-3-oxobutanoic acid. Acetyl-CoA + Glycine <=> CoA + L-2-Amino-3-oxobutanoic acid (R00371, EC 2.3.1.29). Catalysed by glycine C-acetyltransferase: gcat (122822105).
  Glycine <=> L-Threonine. L-Threonine <=> Glycine + Acetaldehyde (R00751, EC 4.1.2.48). Catalysed by threonine aldolase: tha1 (122823371).
  L-Threonine <=> L-2-Amino-3-oxobutanoic acid. L-Threonine + NAD+ <=> L-2-Amino-3-oxobutanoic acid + NADH + H+ (R01465, EC 1.1.1.103). Catalysed by threonine 3-dehydrogenase: tdh (122825269), tdh2 (122846424).
  L-Aspartate <=> N-Acetyl-L-aspartate. Acetyl-CoA + L-Aspartate <=> CoA + N-Acetyl-L-aspartate (R00487, EC 2.3.1.17). Catalysed by aspartate N-acetyltransferase: aspnat (122820376).
  L-Aspartate <=> N-Acetyl-L-aspartate. N-Acetyl-L-aspartate + H2O <=> Acetate + L-Aspartate (R00488, EC 3.5.1.15). Catalysed by aspartoacylase: aspa (122844369).
  D-Aspartate <=> Oxaloacetate. D-Aspartate + H2O + Oxygen <=> Oxaloacetate + Ammonia + Hydrogen peroxide (R00359, EC 1.4.3.1). Catalysed by D-aspartate oxidase: ddo (122846700).
  Acetate <=> Acetyl adenylate. ATP + Acetate <=> Diphosphate + Acetyl adenylate (R00316, EC 6.2.1.1). Catalysed by acetyl-CoA synthetase: acss1, acss2, acss2l.
  Acetyl adenylate <=> Acetyl-CoA. Acetyl adenylate + CoA <=> AMP + Acetyl-CoA (R00236, EC 6.2.1.1). Catalysed by acetyl-CoA synthetase: acss1, acss2, acss2l.
  Acetaldehyde <=> Acetate. Acetaldehyde + NAD+ + H2O <=> Acetate + NADH + H+ (R00710, EC 1.2.1.3). Catalysed by aldehyde dehydrogenase (NAD+): aldh16a1, 122830675, 122833113, aldh3a2b; aldehyde dehydrogenase family 9 member A1: aldh9a1a.1, aldh9a1b; aldehyde dehydrogenase family 7 member A1: aldh7a1.
  Acetaldehyde <=> Acetate. Acetaldehyde + NADP+ + H2O <=> Acetate + NADPH + H+ (R00711, EC 1.2.1.5). Catalysed by aldehyde dehydrogenase (NAD(P)+): aldh3b1, aldh3b4.
  Pyruvate <=> (R)-Lactate. (R)-Lactate + 2 Ferricytochrome c <=> Pyruvate + 2 Ferrocytochrome c + 2 H+ (R00197, EC 1.1.2.4). Catalysed by D-lactate dehydrogenase (cytochrome): ldhd (122834994).
  Acetyl phosphate <=> Acetate. Acetyl phosphate + H2O <=> Acetate + Orthophosphate (R00317, EC 3.6.1.7). Catalysed by acylphosphatase: 122829938, 122842825, acyp1 (122845839).
  Pyruvate <=> Acetyl-CoA. Pyruvate + CoA + NAD+ <=> Acetyl-CoA + CO2 + NADH + H+ (R00209, EC 1.2.1.104). Catalysed by pyruvate dehydrogenase E1 component subunit alpha: 122824441, pdha1a (122844467); pyruvate dehydrogenase E1 component subunit beta: pdhb (122833830); dihydrolipoyl dehydrogenase: dldh; pyruvate dehydrogenase E2 component (dihydrolipoyllysine-residue acetyltransferase): dlat (122844430).
  Pyruvate <=> (S)-Lactate. (S)-Lactate + NAD+ <=> Pyruvate + NADH + H+ (R00703, EC 1.1.1.27). Catalysed by L-lactate dehydrogenase: ldhba (122826050), ldha (122835760), ldhbb (122835792).
  Pyruvate <=> L-Cysteine. L-Cysteine + H2O <=> Hydrogen sulfide + Pyruvate + Ammonia (R00782, EC 4.4.1.1, 4.4.1.13). Catalysed by kynurenine---oxoglutarate transaminase / cysteine-S-conjugate beta-lyase / glutamine---phenylpyruvate transaminase: 122838168, kyat1; cystathionine gamma-lyase: cth.
  L-Cystine <=> Thiocysteine. L-Cystine + H2O <=> Pyruvate + Ammonia + Thiocysteine (R02408, EC 4.4.1.1, 4.4.1.13). Catalysed by kynurenine---oxoglutarate transaminase / cysteine-S-conjugate beta-lyase / glutamine---phenylpyruvate transaminase: 122838168, kyat1; cystathionine gamma-lyase: cth.
  L-Cysteate <=> 3-Sulfopyruvate. L-Cysteate + 2-Oxoglutarate <=> 3-Sulfopyruvate + L-Glutamate (R02433, EC 2.6.1.1). Catalysed by aspartate aminotransferase, cytoplasmic: 122830292, got1; aspartate aminotransferase, mitochondrial: got2b.
  Pyruvate <=> Mercaptopyruvate. Mercaptopyruvate + Thioredoxin <=> Hydrogen sulfide + Pyruvate + Thioredoxin disulfide (R03105, EC 2.8.1.2). Catalysed by thiosulfate/3-mercaptopyruvate sulfurtransferase: 122822226, 122822228, 122830321.
  Mercaptopyruvate <=> L-Cysteine. L-Cysteine + 2-Oxoglutarate <=> Mercaptopyruvate + L-Glutamate (R00895, EC 2.6.1.3). Catalysed by cysteine transaminase: zgc:110843 (122837236).
  3-Sulfinylpyruvate <=> 3-Sulfino-L-alanine. 3-Sulfino-L-alanine + 2-Oxoglutarate <=> 3-Sulfinylpyruvate + L-Glutamate (R02619, EC 2.6.1.1). Catalysed by aspartate aminotransferase, cytoplasmic: 122830292, got1; aspartate aminotransferase, mitochondrial: got2b.
  3-Sulfino-L-alanine <=> L-Cysteine. L-Cysteine + Oxygen <=> 3-Sulfino-L-alanine (R00893, EC 1.13.11.20). Catalysed by cysteine dioxygenase: cdo1 (122827904).
  L-Cysteine + [Enzyme]-cysteine <=> [Enzyme]-S-sulfanylcysteine. [Enzyme]-cysteine + L-Cysteine <=> [Enzyme]-S-sulfanylcysteine + L-Alanine (R07460, EC 2.8.1.7). Catalysed by cysteine desulfurase: nfs1 (122833652).
  3-Sulfino-L-alanine <=> Hypotaurine. 3-Sulfino-L-alanine <=> Hypotaurine + CO2 (R02466, EC 4.1.1.15, 4.1.1.29). Catalysed by glutamate decarboxylase: gad2, 122839666, 122840661; sulfinoalanine decarboxylase / aspartate 1-decarboxylase: csad, 122831232, 122831301.
  Taurine <=> L-Cysteate. L-Cysteate <=> Taurine + CO2 (R01682, EC 4.1.1.15, 4.1.1.29). Catalysed by glutamate decarboxylase: gad2, 122839666, 122840661; sulfinoalanine decarboxylase / aspartate 1-decarboxylase: csad, 122831232, 122831301.
  Hypotaurine <=> Taurine. Hypotaurine + NADPH + H+ + Oxygen <=> Taurine + NADP+ + H2O (R12959, EC 1.8.1.-). Catalysed by dimethylaniline monooxygenase (N-oxide forming) / hypotaurine monooxygenase: 122838758, 122838759, 122838760.
  Mercaptopyruvate <=> L-Cysteine. L-Cysteine + 2-Oxoglutarate <=> Mercaptopyruvate + Glutamate (R00896, EC 2.6.1.1). Catalysed by aspartate aminotransferase, cytoplasmic: 122830292, got1; aspartate aminotransferase, mitochondrial: got2b.
  Phosphoenolpyruvate <=> Pyruvate. Nucleoside triphosphate + Pyruvate <=> NDP + Phosphoenolpyruvate (R02320, EC 2.7.1.40). Catalysed by pyruvate kinase: pkma, pklr, pkmb.
  Oxaloacetate <=> L-Aspartate. L-Aspartate + H2O + Oxygen <=> Oxaloacetate + Ammonia + Hydrogen peroxide (R00357, EC 1.4.3.2). Catalysed by L-amino-acid oxidase: 122820715, 122820716, 122820989, 122820990, il4i1.
  2-Oxoglutarate <=> Succinyl-CoA. 2-Oxoglutarate + CoA + NAD+ <=> Succinyl-CoA + CO2 + NADH + H+ (R08549, EC 1.2.1.105). Catalysed by 2-oxoglutarate dehydrogenase E1 component: ogdha, ogdhb; dihydrolipoyl dehydrogenase: dldh; 2-oxoglutarate dehydrogenase E2 component (dihydrolipoamide succinyltransferase): dlst.
  D-Glutamate <=> D-Glutamine. D-Glutamine + H2O <=> D-Glutamate + Ammonia (R01579, EC 3.5.1.2). Catalysed by glutaminase: 122827026, gls2b, 122839137, glsb.
  D-Glutamate <=> 5-Oxo-D-proline. D-Glutamate <=> 5-Oxo-D-proline + H2O (R01583, EC 4.2.1.48). Catalysed by D-glutamate cyclase: dglucy (122845725).
  trans,trans-Farnesyl diphosphate <=> Squalene. 2 trans,trans-Farnesyl diphosphate + NADPH + H+ <=> Squalene + 2 Diphosphate + NADP+ (R06223, EC 2.5.1.21). Catalysed by farnesyl-diphosphate farnesyltransferase: fdft1.
  Lanosterol <=> 4,4-Dimethyl-5alpha-cholesta-8,14,24-trien-3beta-ol. Lanosterol + 6 Reduced ferredoxin + 6 H+ + 3 Oxygen <=> 4,4-Dimethyl-5alpha-cholesta-8,14,24-trien-3beta-ol + Formate + 6 Oxidized ferredoxin + 4 H2O (R12323, EC 1.14.15.36). Catalysed by sterol 14alpha-demethylase: cyp51a1.
  Zymosterol <=> 5alpha-Cholesta-7,24-dien-3beta-ol (R04804, EC 5.3.3.5). Catalysed by cholestenol Delta-isomerase: 122828112.
  Desmosterol <=> Cholesterol. Cholesterol + NADP+ <=> Desmosterol + H+ + NADPH (R01457, EC 1.3.1.72). Catalysed by Delta24-sterol reductase: dhcr24.
  7-Dehydrodesmosterol <=> 7-Dehydrocholesterol. 7-Dehydrodesmosterol + NADPH + H+ <=> 7-Dehydrocholesterol + NADP+ (R07507, EC 1.3.1.72). Catalysed by Delta24-sterol reductase: dhcr24.
  Lathosterol <=> 5alpha-Cholesta-7,24-dien-3beta-ol. Lathosterol + NADP+ <=> 5alpha-Cholesta-7,24-dien-3beta-ol + NADPH + H+ (R05703, EC 1.3.1.72). Catalysed by Delta24-sterol reductase: dhcr24.
  2-Methylpropanoyl-CoA <=> 2-Methylprop-2-enoyl-CoA. 2-Methylpropanoyl-CoA + Acceptor <=> 2-Methylprop-2-enoyl-CoA + Reduced acceptor (R02661, EC 1.3.8.1, 1.3.8.5, 1.3.8.7, 1.3.99.-). Catalysed by butyryl-CoA dehydrogenase: acads; acyl-CoA dehydrogenase: acadm; short-chain 2-methylacyl-CoA dehydrogenase: acadsb; isobutyryl-CoA dehydrogenase: acad8 (122832424).
  2-Methylprop-2-enoyl-CoA <=> (S)-3-Hydroxyisobutyryl-CoA. 2-Methylprop-2-enoyl-CoA + H2O <=> (S)-3-Hydroxyisobutyryl-CoA (R04224, EC 4.2.1.17). Catalysed by enoyl-CoA hydratase: echs1; enoyl-CoA hydratase / 3-hydroxyacyl-CoA dehydrogenase / 3,2-trans-enoyl-CoA isomerase: ehhadh; enoyl-CoA hydratase / long-chain 3-hydroxyacyl-CoA dehydrogenase: hadhab.
  (S)-3-Hydroxyisobutyryl-CoA <=> (S)-3-Hydroxyisobutyrate. (S)-3-Hydroxyisobutyryl-CoA + H2O <=> CoA + (S)-3-Hydroxyisobutyrate (R05064, EC 3.1.2.4). Catalysed by 3-hydroxyisobutyryl-CoA hydrolase: hibch.
  (S)-3-Hydroxyisobutyrate <=> (S)-Methylmalonate semialdehyde. (S)-3-Hydroxyisobutyrate + NAD+ <=> (S)-Methylmalonate semialdehyde + NADH + H+ (R05066, EC 1.1.1.31). Catalysed by 3-hydroxyisobutyrate dehydrogenase: hibadhb (122831434), hibadha (122843740).
  (S)-Methylmalonate semialdehyde <=> Propanoyl-CoA. (S)-Methylmalonate semialdehyde + CoA + NAD+ <=> Propanoyl-CoA + CO2 + NADH + H+ (R00935, EC 1.2.1.27). Catalysed by malonate-semialdehyde dehydrogenase (acetylating) / methylmalonate-semialdehyde dehydrogenase: 122824986, aldh6a1.
  (S)-Methylmalonate semialdehyde <=> Methylmalonate. (S)-Methylmalonate semialdehyde + NAD+ + H2O <=> Methylmalonate + NADH + H+ (R03869, EC 1.2.1.3). Catalysed by aldehyde dehydrogenase (NAD+): aldh16a1, 122830675, 122833113, aldh3a2b; aldehyde dehydrogenase family 9 member A1: aldh9a1a.1, aldh9a1b; aldehyde dehydrogenase family 7 member A1: aldh7a1.
  (S)-Methylmalonate semialdehyde <=> Methylmalonate. Methylmalonate + Hydrogen peroxide <=> (S)-Methylmalonate semialdehyde + Oxygen + H2O (R03871, EC 1.2.3.1). Catalysed by aldehyde oxidase: aox6.
  (S)-Methylmalonate semialdehyde <=> L-3-Aminoisobutanoate. L-3-Aminoisobutanoate + 2-Oxoglutarate <=> (S)-Methylmalonate semialdehyde + L-Glutamate (R04188, EC 2.6.1.22). Catalysed by 4-aminobutyrate aminotransferase / (S)-3-amino-2-methylpropionate transaminase: abat.
  2-Methylpropanoyl-CoA <=> [Dihydrolipoyllysine-residue (2-methylpropanoyl)transferase] S-(2-methylpropanoyl)dihydrolipoyllysine. 2-Methylpropanoyl-CoA + Enzyme N6-(dihydrolipoyl)lysine <=> CoA + [Dihydrolipoyllysine-residue (2-methylpropanoyl)transferase] S-(2-methylpropanoyl)dihydrolipoyllysine (R02662, EC 2.3.1.168). Catalysed by 2-oxoisovalerate dehydrogenase E2 component (dihydrolipoyl transacylase): dbt.
  (9Z,12Z,15Z)-Octadecatrienoic acid <=> Phosphatidylcholine. Phosphatidylcholine + H2O <=> 1-Acyl-sn-glycero-3-phosphocholine + (9Z,12Z,15Z)-Octadecatrienoic acid (R07859, EC 3.1.1.4). Catalysed by secretory phospholipase A2: 122819596, pla2g3 (122819710), pla2g10 (122821499), 122827867, 122828290, 122828291, 122829058, pla2g12a (122829097), proca1 (122833061), pla2g12b (122842916); phospholipase B1, membrane-associated: 122825857, plb1 (122846558); cytosolic phospholipase A2: 122821315, pla2g4ab (122838744); calcium-independent phospholipase A2: pla2g6 (122829972); HRAS-like suppressor 3: plaat1l (122826947), 122827777, 122836962, 122846165.
  Phosphatidylcholine <=> Phosphatidate. Phosphatidylcholine + H2O <=> Phosphatidate + Choline (R01310, EC 3.1.4.4). Catalysed by phospholipase D1/2: 122824383, pld2 (122845191), pld1a (122845683); phospholipase D3/4: pld3 (122832884), pld7 (122837211), 122846224.
  Phosphatidylcholine <=> Phosphatidylserine. Phosphatidylcholine + L-Serine <=> Phosphatidylserine + Choline (R07377). Catalysed by phosphatidylserine synthase 1: ptdss1a (122831457), ptdss1b (122843289).
  (9Z,12Z,15Z)-Octadecatrienoic acid <=> Phosphatidylcholine. Phosphatidylcholine + H2O <=> 2-Acyl-sn-glycero-3-phosphocholine + (9Z,12Z,15Z)-Octadecatrienoic acid (R07860, EC 3.1.1.32). Catalysed by HRAS-like suppressor 3: plaat1l, 122827777, 122836962, 122846165.
  Phenylpyruvate <=> 2-Hydroxyphenylacetate. Phenylpyruvate + Oxygen <=> 2-Hydroxyphenylacetate + CO2 (R01372, EC 1.13.11.27). Catalysed by 4-hydroxyphenylpyruvate dioxygenase: hpdb, hpda.
  Phenylpyruvate <=> 2-Hydroxy-3-phenylpropenoate (R01378, EC 5.3.2.1). Catalysed by phenylpyruvate tautomerase: mif (122836659).
  L-Phenylalanine <=> Phenylpyruvate. L-Phenylalanine + H2O + Oxygen <=> Phenylpyruvate + Ammonia + Hydrogen peroxide (R00689, EC 1.4.3.2). Catalysed by L-amino-acid oxidase: 122820715, 122820716, 122820989, 122820990, il4i1.
  Phenylacetic acid <=> Phenylacetaldehyde. Phenylacetaldehyde + NAD+ + H2O <=> Phenylacetic acid + NADH + H+ (R02536, EC 1.2.1.5). Catalysed by aldehyde dehydrogenase (NAD(P)+): aldh3b1, aldh3b4.
  Phenylacetic acid <=> Phenylacetaldehyde. Phenylacetaldehyde + NADP+ + H2O <=> Phenylacetic acid + NADPH + H+ (R02537, EC 1.2.1.5). Catalysed by aldehyde dehydrogenase (NAD(P)+): aldh3b1, aldh3b4.
  3-Fumarylpyruvate <=> Fumarate + Pyruvate. 3-Fumarylpyruvate + H2O <=> Fumarate + Pyruvate (R01085, EC 3.7.1.5). Catalysed by acylpyruvate hydrolase: fahd1 (122822496).
  Gentisate aldehyde <=> 2,5-Dihydroxybenzoate. 2,5-Dihydroxybenzoate + Hydrogen peroxide <=> Gentisate aldehyde + Oxygen + H2O (R02657, EC 1.2.3.1). Catalysed by aldehyde oxidase: aox6.
  L-Phenylalanine <=> Phenethylamine. L-Phenylalanine <=> Phenethylamine + CO2 (R00699, EC 4.1.1.28). Catalysed by aromatic-L-amino-acid/L-tryptophan decarboxylase: ddc.
  L-Phenylalanine <=> L-Tyrosine. Tetrahydrobiopterin + L-Phenylalanine + Oxygen <=> Dihydrobiopterin + L-Tyrosine + H2O (R01795, EC 1.14.16.1). Catalysed by phenylalanine-4-hydroxylase: pah (122826241).
  L-Tyrosine + 3,4-Dihydroxy-L-phenylalanine <=> Dopaquinone. 3,4-Dihydroxy-L-phenylalanine + L-Tyrosine + Oxygen <=> Dopaquinone + 3,4-Dihydroxy-L-phenylalanine + H2O (R02078, EC 1.14.18.1). Catalysed by tyrosinase: tyr, 122844839.
  3-(4-Hydroxyphenyl)pyruvate <=> 2-Hydroxy-3-(4-hydroxyphenyl)propenoate (R03342, EC 5.3.2.1). Catalysed by phenylpyruvate tautomerase: mif.
  4-Hydroxyphenylacetaldehyde <=> 4-Hydroxyphenylacetate. 4-Hydroxyphenylacetaldehyde + NAD+ + H2O <=> 4-Hydroxyphenylacetate + NADH + H+ (R02695, EC 1.2.1.5). Catalysed by aldehyde dehydrogenase (NAD(P)+): aldh3b1, aldh3b4.
  4-Hydroxyphenylacetaldehyde <=> 4-Hydroxyphenylacetate. 4-Hydroxyphenylacetaldehyde + NADP+ + H2O <=> 4-Hydroxyphenylacetate + NADPH + H+ (R02697, EC 1.2.1.5). Catalysed by aldehyde dehydrogenase (NAD(P)+): aldh3b1, aldh3b4.
  Mandelonitrile <=> Prunasin. Prunasin + H2O <=> Mandelonitrile + D-Glucose (R02558, EC 3.2.1.21). Catalysed by beta-glucosidase: gba3 (122820382).
  Prunasin <=> Amygdalin. Prunasin + D-Glucose <=> Amygdalin + H2O (R02985, EC 3.2.1.21). Catalysed by beta-glucosidase: gba3.
  Quercetin <=> Isoquercitrin. Isoquercitrin + H2O <=> Quercetin + beta-D-Glucose (R13065, EC 3.2.1.21). Catalysed by beta-glucosidase: gba3.
  4-Coumaryl alcohol <=> p-Hydroxyphenyl lignin (R04007, EC 1.11.1.7). Catalysed by peroxiredoxin 6: prdx6 (122838762), 122841428.
  Coniferyl alcohol <=> Guaiacyl lignin (R02596, EC 1.11.1.7). Catalysed by peroxiredoxin 6: prdx6, 122841428.
  Sinapyl alcohol <=> Syringyl lignin (R03919, EC 1.11.1.7). Catalysed by peroxiredoxin 6: prdx6, 122841428.
  cis-Aconitate <=> Itaconate. cis-Aconitate <=> Itaconate + CO2 (R02243, EC 4.1.1.6). Catalysed by aconitate decarboxylase: irg1l (122837589), acod1 (122839526).
  Citrate <=> beta-Citryl-L-glutamate. ATP + Citrate + L-Glutamate <=> ADP + Orthophosphate + beta-Citryl-L-glutamate (R10677, EC 6.3.1.17). Catalysed by beta-citrylglutamate/N-acetylaspartylglutamate synthase: rimkla (122836233).
  3-Phospho-D-glyceroyl phosphate <=> 2,3-Bisphospho-D-glycerate (R01662, EC 5.4.2.4). Catalysed by bisphosphoglycerate/phosphoglycerate mutase: bpgm.
  2,3-Bisphospho-D-glycerate <=> 3-Phospho-D-glycerate. 2,3-Bisphospho-D-glycerate + Protein histidine <=> 3-Phospho-D-glycerate + Protein N(tau)-phospho-L-histidine (R01516, EC 5.4.2.11). Catalysed by bisphosphoglycerate/phosphoglycerate mutase: bpgm.
  2,3-Bisphospho-D-glycerate <=> 2-Phospho-D-glycerate. 2,3-Bisphospho-D-glycerate + H2O <=> 2-Phospho-D-glycerate + Orthophosphate (R09532, EC 3.1.3.80). Catalysed by multiple inositol-polyphosphate phosphatase / 2,3-bisphosphoglycerate 3-phosphatase: minpp1b (122822905), minpp1a (122842976).
  D-Ribulose 5-phosphate <=> D-Ribulose. ATP + D-Ribulose <=> ADP + D-Ribulose 5-phosphate (R01526, EC 2.7.1.47). Catalysed by D-ribulokinase: fggy (122841429).
  GTP <=> GMP. GTP + H2O <=> GMP + Diphosphate (R00426, EC 3.6.1.9). Catalysed by ectonucleotide pyrophosphatase/phosphodiesterase family member 1/3: enpp1, 122844132.
  GMP <=> GDP. GDP + H2O <=> GMP + Orthophosphate (R00328, EC 3.6.1.5, 3.6.1.6). Catalysed by apyrase: entpd1, entpd3; ectonucleoside triphosphate diphosphohydrolase 5/6: entpd5b (122824988), entpd6 (122842840), entpd5a (122846388); soluble calcium-activated nucleotidase 1: cant1a (122821810), cant1b (122829587); ectonucleoside triphosphate diphosphohydrolase 4: entpd4 (122827974).
  GDP <=> GTP. GTP + H2O <=> GDP + Orthophosphate (R00335, EC 3.6.1.5). Catalysed by apyrase: entpd1, entpd3.
  Guanosine 3'-diphosphate 5'-triphosphate <=> Guanosine 3',5'-bis(diphosphate). Guanosine 3'-diphosphate 5'-triphosphate + H2O <=> Guanosine 3',5'-bis(diphosphate) + Orthophosphate (R03409, EC 3.6.1.11). Catalysed by exopolyphosphatase: prune1 (122830888).
  Guanosine 3',5'-bis(diphosphate) <=> GDP. Guanosine 3',5'-bis(diphosphate) + H2O <=> GDP + Diphosphate (R00336, EC 3.1.7.2). Catalysed by guanosine-3',5'-bis(diphosphate) 3'-pyrophosphohydrolase: hddc3 (122845031).
  GDP <=> GTP. GTP + Pyruvate <=> GDP + Phosphoenolpyruvate (R00430, EC 2.7.1.40). Catalysed by pyruvate kinase: pkma, pklr, pkmb.
  GTP <=> 3',5'-Cyclic GMP. GTP <=> 3',5'-Cyclic GMP + Diphosphate (R00434, EC 4.6.1.1, 4.6.1.2). Catalysed by adenylate cyclase 1: 122838016, 122841230; adenylate cyclase 2: adcy2a (122831188), adcy2b (122844085); adenylate cyclase 3: 122825037, adcy3a (122831106); adenylate cyclase 5: adcy5 (122840426); adenylate cyclase 6: 122837578, 122839097; adenylate cyclase 7: adcy7 (122825208); adenylate cyclase 8: si:dkey-206f10.1 (122825293), si:ch211-132f19.7 (122826983), adcy8 (122841663); adenylate cyclase 9: 122821683, adcy9a (122829319); guanylate cyclase soluble subunit alpha: gucy1a1 (122829426), gucy1a2 (122832687); guanylate cyclase soluble subunit beta: gucy1b1 (122829427); heat-stable enterotoxin receptor: gucy2ca (122822183), gucy2cb (122822810); guanylate cyclase 2D/E: 122835599; guanylate cyclase 2F: gc2 (122820215), gucy2f (122832328); atrial natriuretic peptide receptor 1: 122830881; atrial natriuretic peptide receptor 2: 122820801, npr2 (122846990); guanylate cyclase 2G: gucy2g (122823079).
  3',5'-Cyclic GMP <=> GMP. 3',5'-Cyclic GMP + H2O <=> GMP (R01234, EC 3.1.4.17, 3.1.4.35). Catalysed by rod cGMP-specific 3',5'-cyclic phosphodiesterase subunit alpha: pde6a (122836547); cGMP-inhibited 3',5'-cyclic phosphodiesterase B: pde3b (122821733); dual 3',5'-cyclic-AMP and -GMP phosphodiesterase 11: pde11al (122831443), pde11a (122839888); calcium/calmodulin-dependent 3',5'-cyclic nucleotide phosphodiesterase: 122834544, pde1a (122839586), pde1cb (122841082); rod cGMP-specific 3',5'-cyclic phosphodiesterase subunit beta: pde6b (122846922); cone cGMP-specific 3',5'-cyclic phosphodiesterase subunit alpha': pde6c (122823069); retinal rod rhodopsin-sensitive cGMP 3',5'-cyclic phosphodiesterase subunit delta: pde6d (122838369); retinal rod rhodopsin-sensitive cGMP 3',5'-cyclic phosphodiesterase subunit gamma: 122821867, pde6gb (122823770), 122830188; retinal cone rhodopsin-sensitive cGMP 3',5'-cyclic phosphodiesterase subunit gamma: 122822130, 122824301, 122824307; high affinity cGMP-specific 3',5'-cyclic phosphodiesterase 9: pde9ac (122833193), si:dkey-219c10.4 (122840219); cGMP-specific 3',5'-cyclic phosphodiesterase: pde5ab (122820005), pde5aa (122829075); cGMP-dependent 3',5'-cyclic phosphodiesterase: pde2a (122832938); cAMP and cAMP-inhibited cGMP 3',5'-cyclic phosphodiesterase 10: 122842754, 122842905; cGMP-inhibited 3',5'-cyclic phosphodiesterase A: 122832063, 122836242.
  Guanine <=> GMP. GMP + Diphosphate <=> Guanine + 5-Phospho-alpha-D-ribose 1-diphosphate (R01229, EC 2.4.2.8). Catalysed by hypoxanthine phosphoribosyltransferase: hprt1l (122835907), hprt1 (122837249).
  Xanthine <=> Xanthosine 5'-phosphate. Xanthosine 5'-phosphate + Diphosphate <=> Xanthine + 5-Phospho-alpha-D-ribose 1-diphosphate (R02142, EC 2.4.2.8). Catalysed by hypoxanthine phosphoribosyltransferase: hprt1l, hprt1.
  Xanthosine 5'-phosphate <=> Xanthosine. Xanthosine 5'-phosphate + H2O <=> Xanthosine + Orthophosphate (R02719, EC 3.1.3.5). Catalysed by 5'-nucleotidase: 122823749, 122825441, nt5c2b, 122835190, nt5c2a, nt5c1aa, 122846552, nt5c2l1; 5'-nucleotidase: nt5e.
  Xanthosine <=> Xanthine. Xanthosine + Orthophosphate <=> Xanthine + alpha-D-Ribose 1-phosphate (R02297, EC 2.4.2.1). Catalysed by purine-nucleoside phosphorylase: pnp5a, pnp4b, pnp4a, pnp6, 122840934.
  1,7-Dimethylxanthine <=> 5-Acetylamino-6-formylamino-3-methyluracil (R07940, EC 2.3.1.5). Catalysed by arylamine N-acetyltransferase: 122847283.
  1,7-Dimethylxanthine <=> 1,7-Dimethyluric acid. 1,7-Dimethylxanthine + Oxygen + H2O <=> 1,7-Dimethyluric acid + Hydrogen peroxide (R07977, EC 1.17.3.2). Catalysed by xanthine dehydrogenase/oxidase: xdh.
  dGTP <=> dGMP. dGTP + H2O <=> dGMP + Diphosphate (R01855, EC 3.6.1.-). Catalysed by XTP/dITP diphosphohydrolase: itpa (122839199).
  Deoxyguanosine <=> dGMP. ATP + Deoxyguanosine <=> ADP + dGMP (R01967, EC 2.7.1.113). Catalysed by deoxycitidine/deoxyadenosine/deoxyguanosine kinase: dck (122819602), zgc:110540 (122844823); deoxyguanosine kinase: dguok (122828324).
  Deoxyguanosine <=> dGMP. dGMP + H2O <=> Deoxyguanosine + Orthophosphate (R01968, EC 3.1.3.5, 3.1.3.89). Catalysed by 5'-nucleotidase: 122823749, 122825441, nt5c2b, 122835190, nt5c2a, nt5c1aa, 122846552, nt5c2l1; 5'-deoxynucleotidase: hddc2 (122825171); 5'-nucleotidase: nt5e.
  Deoxyguanosine <=> Guanine. Deoxyguanosine + Orthophosphate <=> Guanine + 2-Deoxy-D-ribose 1-phosphate (R01969, EC 2.4.2.1). Catalysed by purine-nucleoside phosphorylase: pnp5a, pnp4b, pnp4a, pnp6, 122840934.
  Dihydrofolate <=> Folate. Dihydrofolate + NAD+ <=> Folate + NADH + H+ (R02235, EC 1.5.1.3). Catalysed by dihydrofolate reductase: dhfr, zgc:153031.
  Folate <=> Tetrahydrofolate. Tetrahydrofolate + 2 NAD+ <=> Folate + 2 NADH + 2 H+ (R00937, EC 1.5.1.3). Catalysed by dihydrofolate reductase: dhfr, zgc:153031.
  Tetrahydrofolate <=> 10-Formyltetrahydrofolate. 10-Formyltetrahydrofolate + NADP+ + H2O <=> Tetrahydrofolate + CO2 + NADPH + H+ (R00941, EC 1.5.1.6). Catalysed by formyltetrahydrofolate dehydrogenase: aldh1l2 (122826500), aldh1l1 (122833744).
  5,10-Methylenetetrahydrofolate <=> 5-Methyltetrahydrofolate. 5-Methyltetrahydrofolate + NADP+ <=> 5,10-Methylenetetrahydrofolate + NADPH + H+ (R01224, EC 1.5.1.53). Catalysed by methylenetetrahydrofolate reductase (NADPH): 122832650, 122833189.
  Tetrahydrofolate <=> Folinic acid. Folinic acid + L-Glutamate <=> Tetrahydrofolate + N-Formyl-L-glutamate (R03189, EC 2.1.2.5). Catalysed by glutamate formiminotransferase / formiminotetrahydrofolate cyclodeaminase: ftcd.
  Folinic acid <=> 5,10-Methenyltetrahydrofolate. ATP + Folinic acid + H+ <=> ADP + Orthophosphate + 5,10-Methenyltetrahydrofolate (R02301, EC 6.3.3.2). Catalysed by 5-formyltetrahydrofolate cyclo-ligase: mthfs (122844352).
  5,10-Methenyltetrahydrofolate <=> 5-Formiminotetrahydrofolate. 5-Formiminotetrahydrofolate + H+ <=> 5,10-Methenyltetrahydrofolate + Ammonia (R02302, EC 4.3.1.4). Catalysed by glutamate formiminotransferase / formiminotetrahydrofolate cyclodeaminase: ftcd.
  Tetrahydrofolate <=> 10-Formyltetrahydrofolate. L-Methionyl-tRNA + 10-Formyltetrahydrofolate <=> Tetrahydrofolate + N-Formylmethionyl-tRNA (R03940, EC 2.1.2.9). Catalysed by methionyl-tRNA formyltransferase: mtfmt (122844127).
  Folate <=> Tetrahydrofolate. Tetrahydrofolate + 2 NADP+ <=> Folate + 2 NADPH + 2 H+ (R00940, EC 1.5.1.3). Catalysed by dihydrofolate reductase: dhfr, zgc:153031.
  Dihydrofolate <=> Folate. Dihydrofolate + NADP+ <=> Folate + NADPH + H+ (R02236, EC 1.5.1.3). Catalysed by dihydrofolate reductase: dhfr, zgc:153031.
  L-Methionine <=> 4-Methylthio-2-oxobutanoic acid. L-Methionine + H2O + Oxygen <=> 4-Methylthio-2-oxobutanoic acid + Ammonia + Hydrogen peroxide (R00648, EC 1.4.3.2). Catalysed by L-amino-acid oxidase: 122820715, 122820716, 122820989, 122820990, il4i1.
  Methanethiol <=> Hydrogen sulfide. Methanethiol + Oxygen + H2O <=> Hydrogen sulfide + Formaldehyde + Hydrogen peroxide (R01851, EC 1.8.3.4). Catalysed by methanethiol oxidase: selenbp1 (122830920).
  Thiosulfate <=> Sulfite. Thiosulfate + Cyanide ion <=> Sulfite + Thiocyanate (R01931, EC 2.8.1.1). Catalysed by thiosulfate/3-mercaptopyruvate sulfurtransferase: 122822226, 122822228, 122830321.
  ADP <=> AMP. ADP + H2O <=> AMP + Orthophosphate (R00122, EC 3.6.1.5). Catalysed by apyrase: entpd1, entpd3.
